B_dorei (behzadk/ParaGEM): Pyrimidine metabolism
Organism: an organism or community that the file does not name
3 reactions and 3 genes.
The model file names no subsystems; reactions are grouped by the subsystem or pathway that their identifiers have in BiGG, VMH, KEGG or MetaCyc, so a group may be only a fragment of its pathway.

1. DCMP deaminase (DCMPDA), EC 3.5.4.12
   DCMP + H+ + H2O <-> DUMP + Ammonium  (cytosol)
   Genes: EEB23698_1

2. ITP:cytidine 5'-phosphotransferase (ITCY), EC 2.7.1.48
   Cytidine + ITP -> CMP + H+ + IDP  (cytosol)
   Genes: EEB23943_1

3. Uridine kinase (ITP:Uridine) (URIK3), EC 2.7.1.48
   ITP + Uridine -> H+ + IDP + UMP  (cytosol)
   Genes: EEB23943_1 or EEB25198_1